Lysine biosynthesis in Rickettsia conorii str. Malish 7
Subsystem of KBase model GCF_000007025.1, a genome-scale metabolic model of Rickettsia conorii str. Malish 7. It holds 8 reactions and 4 genes.
The model file names no subsystems; reactions are grouped by the subsystem or pathway that their identifiers have in BiGG, VMH, KEGG or MetaCyc, so a group may be only a fragment of its pathway.

1. rxn03012, EC 3.5.99.-
   L-2-Amino-6-oxopimelate -> H2O + H+ + tetrahydrodipicolinate  (cytosol)

2. Succinyl-CoA:2,3,4,5-tetrahydropyridine-2,6-dicarboxylate N-succinyltransferase, EC 2.3.1.117
   CoA + N-Succinyl-L-2-amino-6-oxopimelate -> H2O + Succinyl-CoA + tetrahydrodipicolinate  (cytosol)
   Genes: dapD [RC_RS01265]

3. N-Succinyl-LL-2,6-diaminoheptanedioate amidohydrolase, EC 3.5.1.18
   H2O + N-Succinyl-L-2,6-diaminopimelate <-> Succinate + LL-2,6-Diaminopimelate  (cytosol)
   Genes: dapE [RC_RS06700]

4. LL-2,6-Diaminoheptanedioate 2-epimerase, EC 5.1.1.7
   LL-2,6-Diaminopimelate <-> meso-2,6-Diaminopimelate  (cytosol)
   Genes: dapF [RC_RS02935]

5. UDP-N-acetylmuramoyl-L-alanyl-D-glutamate:(L)-meso-2,6-diaminoheptanedioate gamma-ligase (ADP-forming), EC 6.3.2.13
   ATP + meso-2,6-Diaminopimelate + UDP-N-acetylmuramoyl-L-alanyl-D-glutamate -> ADP + Phosphate + H+ + UDP-N-acetylmuramoyl-L-alanyl-D-gamma-glutamyl-meso-2-6-diaminopimelate  (cytosol)
   Genes: RC_RS04545

6. UDP-N-acetylmuramoyl-L-alanyl-D-glutamyl-meso-2,6-diaminoheptanedioate:D-alanyl-D-alanine ligase(ADP-forming), EC 6.3.2.10, 6.3.2.15
   ATP + Ala-Ala + UDP-N-acetylmuramoyl-L-alanyl-D-gamma-glutamyl-meso-2-6-diaminopimelate -> ADP + Phosphate + H+ + UDP-N-acetylmuramoyl-L-alanyl-D-glutamyl-6-carboxy-L-lysyl-D-alanyl- D-alanine  (cytosol)

7. meso-2,6-diaminoheptanedioate carboxy-lyase (L-lysine-forming), EC 4.1.1.20
   H+ + meso-2,6-Diaminopimelate -> CO2 + L-Lysine  (cytosol)

8. 2,3,4,5-Tetrahydrodipicolinate:NADP+ oxidoreductase, EC 1.3.1.26
   NADPH + H+ + Dihydrodipicolinate -> NADP + tetrahydrodipicolinate  (cytosol)

Genes: dapF, RC_RS04545, dapD, dapE